# Ribosome - Nostoc sp. UHCC 0926
KEGG pathway nosq03010
Organism: Nostoc sp. UHCC 0926 (Prokaryotes > Bacteria > Cyanobacteriota > Nostoc)
Derived from the reference map by orthology, which does not show that the pathway is active here.
Only part of this genome's gene assignments is listed here.
Class: Genetic Information Processing > Translation

[Genes]
* rplA (PQG02_02640): large subunit ribosomal protein L1 [K02863]
* rplJ (PQG02_02635): large subunit ribosomal protein L10 [K02864]
* rplK (PQG02_02645): large subunit ribosomal protein L11 [K02867]
* rplN (PQG02_29610): large subunit ribosomal protein L14 [K02874]
* rplO (PQG02_29575): large subunit ribosomal protein L15 [K02876]
* rplP (PQG02_29625): large subunit ribosomal protein L16 [K02878]
* rplQ (PQG02_29530): large subunit ribosomal protein L17 [K02879]
* rplR (PQG02_29585): large subunit ribosomal protein L18 [K02881]
* rplT (PQG02_16660): large subunit ribosomal protein L20 [K02887]
* rplU (PQG02_20960): large subunit ribosomal protein L21 [K02888]
* rplV (PQG02_29635): large subunit ribosomal protein L22 [K02890]
* rplX (PQG02_29605): large subunit ribosomal protein L24 [K02895]
* rpmA (PQG02_20955): large subunit ribosomal protein L27 [K02899]
* rpmB (PQG02_02010): large subunit ribosomal protein L28 [K02902]
* rpmC (PQG02_29620): large subunit ribosomal protein L29 [K02904]
* rplC (PQG02_29660): large subunit ribosomal protein L3 [K02906]
* rpmE (PQG02_29510): large subunit ribosomal protein L31 [K02909]
* rpmF (PQG02_05180): large subunit ribosomal protein L32 [K02911]
* rpmG (PQG02_16695): large subunit ribosomal protein L33 [K02913]
* rpmH (PQG02_00810): large subunit ribosomal protein L34 [K02914]
* rpmI (PQG02_16665): large subunit ribosomal protein L35 [K02916]
* rpmJ (PQG02_29555): large subunit ribosomal protein L36 [K02919]
* rplE (PQG02_29600): large subunit ribosomal protein L5 [K02931]
* rplL (PQG02_02630): large subunit ribosomal protein L7/L12 [K02935]
* rplI (PQG02_15180): large subunit ribosomal protein L9 [K02939]
* rpsK (PQG02_29545): small subunit ribosomal protein S11 [K02948]
* rpsL (PQG02_23060): small subunit ribosomal protein S12 [K02950]
* rpsM (PQG02_29550): small subunit ribosomal protein S13 [K02952]
* rpsN (PQG02_16025): small subunit ribosomal protein S14 [K02954]
* rpsO (PQG02_23995): small subunit ribosomal protein S15 [K02956]
* rpsP (PQG02_02165): small subunit ribosomal protein S16 [K02959]
* rpsQ (PQG02_29615): small subunit ribosomal protein S17 [K02961]
* rpsR (PQG02_16690): small subunit ribosomal protein S18 [K02963]
* rpsS (PQG02_29640): small subunit ribosomal protein S19 [K02965]
* rpsB (PQG02_16480): small subunit ribosomal protein S2 [K02967]
* rpsU (PQG02_00350): small subunit ribosomal protein S21 [K02970]
* rpsU (PQG02_17420): small subunit ribosomal protein S21 [K02970]
* rpsU (PQG02_24070): small subunit ribosomal protein S21 [K02970]
* rpsU (PQG02_24385): small subunit ribosomal protein S21 [K02970]
* rpsC (PQG02_29630): small subunit ribosomal protein S3 [K02982]
* rpsD (PQG02_27825): small subunit ribosomal protein S4 [K02986]
* rpsE (PQG02_29580): small subunit ribosomal protein S5 [K02988]
* rpsF (PQG02_16405): small subunit ribosomal protein S6 [K02990]
* rpsG (PQG02_23055): small subunit ribosomal protein S7 [K02992]
* rpsH (PQG02_29595): small subunit ribosomal protein S8 [K02994]
* rpsI (PQG02_29515): small subunit ribosomal protein S9 [K02996]
